Reactions with no subsystem in Salmonella schwarzengrund (strain CVM19633) (part 6 of 6)
Subsystem of Path2Models BMID000000141821, a genome-scale metabolic model of Salmonella schwarzengrund (strain CVM19633). It holds 889 reactions and 580 genes.

732. MNXR35070_i, EC 3.4.17.14
   D-alanine zwitterion + UDP-N-acetylmuramoyl-L-alanyl-γ-D-glutamyl-L-lysyl-D-alanine <-> UDP-N-acetylmuramoyl-L-alanyl-gamma-D-glutamyl-L-lysyl-D-alanyl-D-alanine(3-) + H2O  (intracellular)
   Genes: MetaCyc_GH9O_1039_MONOMER or MetaCyc_GH9O_4106_MONOMER

733. MNXR26369_i, EC 6.3.2.10
   H(+) + UDP-N-acetylmuramoyl-L-alanyl-gamma-D-glutamyl-L-lysyl-D-alanyl-D-alanine(3-) + ADP + phosphate <-> ATP + D-alanyl-D-alanine + UDP-N-acetylmuramoyl-L-alanyl-D-gamma-glutamyl-L-lysine(3-)  (intracellular)
   Genes: MetaCyc_GH9O_157_MONOMER

734. MNXR21182_i
   4 H2O + 2 a peptidoglycan dimer (mycobacteria) <-> H(+) + a peptidoglycan with D,D cross-links (mycobacteria) + 4 D-alanine zwitterion + ω, mono-trans,octa-cis-decaprenyl diphosphate  (intracellular)

735. MNXR21372_i, EC 2.4.1.-
   H(+) + ω, mono-trans,octa-cis-decaprenyl diphosphate + a peptidoglycan dimer (mycobacteria) <-> 2 N-acetylglucosamine--N-acetylmuramyl-(pentapeptide) pyrophosphoryl-decaprenol  (intracellular)

736. MNXR21181_i
   4 H2O + 2 a peptidoglycan dimer (mycobacteria) <-> H(+) + a peptidoglycan with L,D cross-links (mycobacteria) + 4 D-alanine zwitterion + ω, mono-trans,octa-cis-decaprenyl diphosphate  (intracellular)

737. MNXR26737_i, EC 3.4.17.13
   H2O + L-alanyl-gamma-D-glutamyl-meso-diaminopimelate-D-alanine <-> L-alanyl-gamma-D-glutamyl-meso-diaminopimelate + D-alanine zwitterion  (intracellular)
   Genes: MetaCyc_GH9O_1417_MONOMER

738. MNXR26670_i
   L-alanyl-D-glutamate + meso-2,6-diaminopimelic acid dizwitterion <-> L-alanyl-gamma-D-glutamyl-meso-diaminopimelate + H2O  (intracellular)
   Genes: MetaCyc_GH9O_1576_MONOMER

739. MNXR63920_i, EC 2.4.1.129
   H(+) + a peptidoglycan dimer (meso-diaminopimelate containing) + Undecaprenyl diphosphate <-> 2 N-acetylmuramoyl-L-alanyl-D-glutamyl-meso-2,6-diaminopimelyl-D-alanyl-D-alanine-diphosphoundecaprenyl-N-acetylglucosamine  (intracellular)
   Genes: MetaCyc_GH9O_4134_MONOMER

740. MNXR61525_i, EC 2.4.1.129
   undecaprenyldiphosphonato-N-acetyl-(N-acetylglucosaminyl)muramoyl-L-alanyl-gamma-D-glutamyl-L-lysyl-D-alanyl-D-alanine + peptidoglycan <-> peptidoglycan + Undecaprenyl diphosphate  (intracellular)
   Genes: MetaCyc_GH9O_4335_MONOMER

741. MNXR61879_i, EC 2.3.1.109
   H(+) + CoA + N(2)-(3-carboxylatopropionyl)-L-arginine(1-) <-> L-argininium(1+) + succinyl-CoA  (intracellular)
   Genes: MetaCyc_GH9O_2036_MONOMER

742. MNXR64188_i, EC 6.2.1.4
   H(+) + CoA + succinate(2-) + GTP <-> GDP(2-) + phosphate + succinyl-CoA  (intracellular)
   Genes: MetaCyc_GH9O_2790_MONOMER or MetaCyc_GH9O_2791_MONOMER

743. MNXR61980_i, EC 2.3.1.46
   CoA + O-succinyl-L-homoserinate(1-) <-> L-homoserine zwitterion + succinyl-CoA  (intracellular)
   Genes: MetaCyc_GH9O_5164_MONOMER

744. MNXR63343_i, EC 2.3.1.109
   H(+) + N(2)-succinyl-L-ornithinate(1-) + CoA <-> L-ornithinium(1+) + succinyl-CoA  (intracellular)
   Genes: MetaCyc_GH9O_2036_MONOMER

745. MNXR64196_i, EC 2.3.1.117
   H2O + (S)-2,3,4,5-tetrahydrodipicolinate(2-) + succinyl-CoA <-> CoA + L-2-succinylamino-6-oxoheptanedioate(3-)  (intracellular)
   Genes: MetaCyc_GH9O_271_MONOMER

746. MNXR55552_i, EC 2.7.6.5
   H(+) + guanosine 3',5'-bis(diphosphate) + AMP <-> ATP + GDP(2-)  (intracellular)
   Genes: MetaCyc_GH9O_3668_MONOMER or MetaCyc_GH9O_4632_MONOMER

747. MNXR63988_i, EC 1.17.4.-
   H2O + dGDP + an oxidized NrdH glutaredoxin-like protein <-> GDP(2-) + a reduced NrdH glutaredoxin-like protein  (intracellular)

748. MNXR63987_i, EC 1.17.4.-
   H2O + dADP + an oxidized NrdH glutaredoxin-like protein <-> ADP + a reduced NrdH glutaredoxin-like protein  (intracellular)

749. MNXR62119_i, EC 1.17.4.-
   CDP + an oxidized NrdH glutaredoxin-like protein <-> H2O + dCDP + a reduced NrdH glutaredoxin-like protein  (intracellular)

750. MNXR63986_i, EC 1.17.4.-
   UDP + a reduced NrdH glutaredoxin-like protein <-> H2O + dUDP + an oxidized NrdH glutaredoxin-like protein  (intracellular)

751. Itaconate:CoA ligase (GDP-forming) (MNXR55661_i), EC 6.2.1.4
   H(+) + CoA + itaconate(2-) + GTP <-> itaconyl-CoA(5-) + GDP(2-) + phosphate  (intracellular)
   Genes: MetaCyc_GH9O_2790_MONOMER or MetaCyc_GH9O_2791_MONOMER

752. MNXR22800_i
   2 a biotinylated [BCCP monomer] <-> a biotinylated [BCCP dimer]  (intracellular)

753. MNXR61965_i, EC 5.3.1.12
   keto-D-fructuronate <-> D-glucuronate  (intracellular)
   Genes: MetaCyc_GH9O_3907_MONOMER

754. ATP:3'-dephospho-CoA 5-triphosphoribosyltransferase (MNXR55961_i), EC 2.7.8.25
   adenine + 2'-(5''-triphosphoribosyl)-3'-dephospho-CoA <-> ATP + 3'-dephospho-CoA(2-)  (intracellular)
   Genes: MetaCyc_GH9O_2934_MONOMER

755. MNXR24137_i, EC 3.2.2.27
   uracil + an AP(apurinic or apyrimidinic) site created by glycosylic bond cleavage <-> a DNA with uracil  (intracellular)
   Genes: MetaCyc_GH9O_327_MONOMER

756. MNXR62752_i, EC 2.3.1.200
   a [lipoyl-carrier protein] N6-lipoyl-L-lysine + glycine cleavage system lipoyl carrier <-> a [glycine-cleavage complex H protein] N6-lipoyl-L-lysine + lipoylprotein  (intracellular)

757. MNXR20243_i, EC 2.5.1.-
   O-phosphonato-L-homoserine(2-) + L-cysteine zwitterion <-> L-cystathionine dizwitterion + phosphate  (intracellular)
   Genes: MetaCyc_GH9O_5071_MONOMER

758. MNXR57496_i, EC 1.11.1.11
   H(+) + ascorbate + L-dehydroascorbate <-> 2 Ascorbate radical  (intracellular)

759. MNXR56782_i, EC 1.11.1.11
   2 H2O + 2 Ascorbate radical <-> 2 H(+) + 2 ascorbate + hydrogen peroxide  (intracellular)

760. MNXR22154_i, EC 1.11.1.11
   H(+) + 2 ascorbate + hydrogen peroxide <-> ascorbate + 2 H2O + L-dehydroascorbate  (intracellular)

761. MNXR22392_i
   H(+) + H2O + L-dehydroascorbate <-> dehydroascorbate (bicyclic form)  (intracellular)

762. MNXR22397_i
   3 H(+) + cyclic-2,3-O-oxalyl-L-threonate <-> dehydroascorbate (bicyclic form)  (intracellular)

763. MNXR22393_i
   3 H(+) + L-threonate + oxalate(2-) <-> hydrogen peroxide + dehydroascorbate (bicyclic form)  (intracellular)

764. MNXR22391_i
   H(+) + 2,3-diketogulonate <-> dehydroascorbate (bicyclic form)  (intracellular)

765. citrate hydroxymutase (MNXR30608_i), EC 4.2.1.3
   isocitrate(3-) <-> citrate  (intracellular)
   Genes: SeSA_A0178 or SeSA_A1841

766. 3-isopropylmalate dehydratase (MNXR6217_i), EC 4.2.1.33
   (2S)-2-isopropylmalate(2-) <-> (2R,3S)-3-isopropylmalate(2-)  (intracellular)
   Genes: SeSA_A0127 or SeSA_A0126 or MetaCyc_GH9O_139_MONOMER or MetaCyc_GH9O_140_MONOMER or MetaCyc_GH9O_3264_MONOMER

767. MNXR20574_i, EC 2.7.1.60
   H(+) + ADP + an N-acyl-D-mannosamine 6-phosphate <-> ATP + an N-acyl-D-mannosamine  (intracellular)
   Genes: MetaCyc_GH9O_4150_MONOMER

768. MNXR20028_i, EC 4.2.99.18
   a 3'-terminal unsaturated sugar + a 5'-phosphopolynucleotide <-> a DNA containing abasic site  (intracellular)
   Genes: MetaCyc_GH9O_1864_MONOMER

769. MNXR61737_i, EC 3.2.2.17
   a DNA containing pyrimidine dimer + H2O <-> a DNA containing abasic site  (intracellular)
   Genes: MetaCyc_GH9O_5147_MONOMER

770. MNXR63865_i, EC 3.4.23.51
   a C terminal 32 aminoacid peptide + a large subunit of hydrogenase 3 <-> a precursor of large subunit of hydrogenase 3 + H2O  (intracellular)
   Genes: MetaCyc_GH9O_3530_MONOMER

771. MNXR19648_i, EC 3.1.21.2
   an AP(apurinic or apyrimidinic) site created by glycosylic bond cleavage <-> AP site removed from DNA  (intracellular)
   Genes: MetaCyc_GH9O_803_MONOMER

772. MNXR61929_i, EC 4.1.99.3
   cyclobutadipyrimidine <-> DNA-Adjacent-Pyrimidines  (intracellular)
   Genes: MetaCyc_GH9O_2822_MONOMER

773. MNXR58022_i, EC 3.1.3.25
   H2O + 1D-myo-inositol 6-phosphate(2-) <-> myo-inositol + phosphate  (intracellular)
   Genes: MetaCyc_GH9O_2429_MONOMER

774. MNXR62244_i, EC 3.1.3.25
   myo-inositol + phosphate <-> 1D-myo-inositol (5)-monophosphate + H2O  (intracellular)
   Genes: MetaCyc_GH9O_2429_MONOMER

775. MNXR37344_i, EC 3.1.3.25
   H2O + myo-inositol monophosphate <-> myo-inositol + phosphate  (intracellular)
   Genes: MetaCyc_GH9O_2429_MONOMER

776. MNXR63326_i
   H2O + 1D-myo-inositol (2) monophosphate <-> myo-inositol + phosphate  (intracellular)

777. MNXR24194_i, EC 5.99.1.-
   a DNA segment <-> a DNA segment in reverse orientation  (intracellular)
   Genes: MetaCyc_GH9O_3509_MONOMER

778. MNXR24139_i, EC 3.2.2.23
   an AP(apurinic or apyrimidinic) site created by glycosylic bond cleavage <-> a damaged DNA (purine or pyrimidine)  (intracellular)
   Genes: MetaCyc_GH9O_4614_MONOMER

779. D-arabinose-5-phosphate aldose-ketose-isomerase (MNXR300_i), EC 5.3.1.13
   D-arabinose 5-phosphate <-> D-ribulose 5-phosphate(2-)  (intracellular)
   Genes: MetaCyc_GH9O_3520_MONOMER or MetaCyc_GH9O_4123_MONOMER

780. MNXR4586_i, EC 2.7.1.16, 2.7.1.47
   H(+) + D-ribulose 5-phosphate(2-) + ADP <-> ATP + D-ribulose  (intracellular)

781. MNXR61924_i, EC 5.3.1.3
   D-lyxose <-> D-ribulose  (intracellular)
   Genes: MetaCyc_GH9O_3695_MONOMER

782. MNXR9565_i, EC 1.14.11.34
   H(+) + H2O + guanidine + (S)-1-pyrroline-5-carboxylate <-> H(+) + N(omega)-hydroxyarginine  (intracellular)

783. MNXR62122_i, EC 2.7.1.16
   H(+) + L-xylulose 5-phosphate(2-) + ADP <-> L(or D)-ribulose + ATP  (intracellular)
   Genes: MetaCyc_GH9O_129_MONOMER

784. MNXR5448_i, EC 2.7.1.16
   H(+) + ADP + L-ribulose 5-phosphate(2-) <-> ATP + L-ribulose  (intracellular)

785. MNXR5440_i, EC 5.3.1.4
   L-ribulose <-> L-arabinopyranose  (intracellular)
   Genes: MetaCyc_GH9O_128_MONOMER

786. MNXR24217_i, EC 3.2.1.-
   a peptidoglycan polymer <-> a peptidoglycan polymer with GlcNAc end + a peptidoglycan polymer with 1,6-anhydromuropeptide end  (intracellular)
   Genes: MetaCyc_GH9O_3346_MONOMER or MetaCyc_GH9O_3511_MONOMER or MetaCyc_GH9O_3710_MONOMER or MetaCyc_GH9O_5749_MONOMER

787. MNXR20038_i, EC 5.3.4.1
   a protein with correct disulfide bonds <-> a protein with incorrect disulfide bonds  (intracellular)
   Genes: MetaCyc_GH9O_2948_MONOMER or MetaCyc_GH9O_4946_MONOMER

788. MNXR56429_i, EC 3.1.3.3
   H(+) + serine zwitterion + phosphate <-> H(+) + O-phosphonatooxyserine(2-) + H2O  (intracellular)
   Genes: MetaCyc_GH9O_5745_MONOMER

789. MNXR61895_i, EC 4.2.1.-
   H2O + crotonobetainyl-CoA <-> L-carnitinyl-CoA  (intracellular)
   Genes: MetaCyc_GH9O_85_MONOMER

790. MNXR62778_i
   H(+) + H2O + N-methylmyosmine <-> H(+) + pseudooxynicotine  (intracellular)

791. MNXR48354_i, EC 5.4.99.12
   a tRNA pseudouridine38-40 <-> a tRNA uridine38-40  (intracellular)
   Genes: MetaCyc_GH9O_120_MONOMER or MetaCyc_GH9O_600_MONOMER or MetaCyc_GH9O_3633_MONOMER or MetaCyc_GH9O_3677_MONOMER or MetaCyc_GH9O_4086_MONOMER

792. MNXR61487_i, EC 2.1.1.63
   a DNA containing 6-O-methylguanine + peptidyl-cysteine <-> DNA (without 6-O-methylguanine) + a protein-S-methyl-L-cysteine  (intracellular)
   Genes: MetaCyc_GH9O_1600_MONOMER

793. MNXR21353_i
   H2O + benzyl benzoate <-> H(+) + benzoate + benzyl alcohol  (intracellular)

794. MNXR9766_i, EC 3.1.2.23
   H2O + benzoyl-CoA <-> H(+) + CoA + benzoate  (intracellular)

795. benzoyl-CoA:benzyl alcohol O-benzoyltransferase (MNXR9281_i), EC 2.3.1.196
   CoA + benzyl benzoate <-> benzoyl-CoA + benzyl alcohol  (intracellular)

796. MNXR8754_i, EC 5.1.3.3, 5.1.3.-
   beta-D-galactose <-> alpha-D-galactose  (intracellular)
   Genes: MetaCyc_GH9O_2745_MONOMER

797. MNXR20373_i, EC 2.7.1.6
   H(+) + alpha-D-galactose 1-phosphate(2-) + ADP <-> ATP + alpha-D-galactose  (intracellular)
   Genes: MetaCyc_GH9O_2744_MONOMER

798. MNXR21524_i, EC 3.2.1.22
   stachyose + H2O <-> alpha-D-galactose + raffinose  (intracellular)
   Genes: MetaCyc_GH9O_5289_MONOMER

799. MNXR62547_i, EC 3.2.1.22
   A + alpha-D-galactose <-> H2O + alpha-D-galactoside  (intracellular)
   Genes: MetaCyc_GH9O_5289_MONOMER

800. MNXR20123_i, EC 3.2.1.22
   H2O + beta-melibiose <-> beta-D-glucose + alpha-D-galactose  (intracellular)
   Genes: MetaCyc_GH9O_5289_MONOMER

801. MNXR24841_i, EC 3.2.1.93
   H2O + alpha,alpha-trehalose 6-phosphate(2-) <-> beta-D-glucose + beta-D-glucose 6-phosphate(2-)  (intracellular)
   Genes: MetaCyc_GH9O_5594_MONOMER

802. MNXR22119_i, EC 3.2.1.177
   beta-D-glucose + alpha-D-xylose <-> isoprimeverose + H2O  (intracellular)
   Genes: MetaCyc_GH9O_4640_MONOMER

803. MNXR6513_i, EC 3.2.1.-, 3.2.1.22
   H2O + raffinose <-> sucrose + alpha-D-galactose  (intracellular)
   Genes: MetaCyc_GH9O_5289_MONOMER

804. Sugar-phosphate phosphohydrolase (MNXR59188_i), EC 3.1.3.23
   H2O + sugar phosphate <-> sucrose + phosphate  (intracellular)
   Genes: MetaCyc_GH9O_4759_MONOMER or MetaCyc_GH9O_4905_MONOMER

805. MNXR62091_i
   2 H(+) + (E)-cinnamoyl-CoA(4-) <-> 3-phenylpropionyl-CoA  (intracellular)

806. D-glycero-beta-D-manno-heptose-7-phosphate aldose-ketose-isomerase (MNXR19002_i), EC 5.3.1.28
   sedoheptulose 7-phosphate(2-) <-> D-glycero-D-manno-heptose 7-phosphate  (intracellular)
   Genes: MetaCyc_GH9O_3285_MONOMER

807. MNXR58824_i, EC 2.7.1.167
   H(+) + D-glycero-beta-D-manno-heptose 1,7-bisphosphate + ADP <-> D-glycero-D-manno-heptose 7-phosphate + ATP  (intracellular)
   Genes: MetaCyc_GH9O_3985_MONOMER

808. MNXR63873_i, EC 2.7.7.-
   single-stranded DNA <-> a short RNA Segment  (intracellular)
   Genes: MetaCyc_GH9O_3996_MONOMER

809. MNXR62102_i, EC 2.5.1.17
   ATP + cob(I)yrinate a,c-diamide <-> adenosylcob(III)yrinate a,c-diamide + triphosphate(4-)  (intracellular)
   Genes: MetaCyc_GH9O_1523_MONOMER

810. MNXR61645_i, EC 3.1.21.1
   double-stranded DNA <-> a 5' phosphodinucleotide + a 5'-phosphooligonucleotide  (intracellular)
   Genes: MetaCyc_GH9O_4922_MONOMER

811. MNXR63859_i, EC 3.1.11.5
   double-stranded DNA <-> a 5'-phosphooligonucleotide  (intracellular)
   Genes: MetaCyc_GH9O_3715_MONOMER or MetaCyc_GH9O_3716_MONOMER or MetaCyc_GH9O_3718_MONOMER

812. Adenosine 3',5'-bisphosphate 3'-phosphohydrolase (MNXR965_i), EC 3.1.3.7
   H2O + adenosine 3',5'-bisphosphate <-> AMP + phosphate  (intracellular)
   Genes: MetaCyc_GH9O_5532_MONOMER

813. MNXR49336_i, EC 5.2.1.8
   peptidylproline (ω = 180) <-> peptidylproline (ω = 0)  (intracellular)
   Genes: MetaCyc_GH9O_116_MONOMER or MetaCyc_GH9O_3021_MONOMER or MetaCyc_GH9O_3117_MONOMER or MetaCyc_GH9O_4284_MONOMER or MetaCyc_GH9O_4286_MONOMER or MetaCyc_GH9O_4308_MONOMER or MetaCyc_GH9O_5521_MONOMER

814. MNXR49556_i
   an epoxyqueuosine34 in tRNA <-> queuosine at position 34 of a tRNA  (intracellular)
   Genes: MetaCyc_GH9O_5477_MONOMER

815. MNXR2316_i, EC 6.3.3.2
   (6R)-5,10-methenyltetrahydrofolate + ADP + phosphate <-> (6S)-5-formyltetrahydrofolate(2-) + ATP  (intracellular)
   Genes: MetaCyc_GH9O_3805_MONOMER

816. MNXR32942_i, EC 5.3.1.5
   aldehydo-D-xylose <-> D-xylulose  (intracellular)
   Genes: MetaCyc_GH9O_4536_MONOMER

817. MNXR5372_i, EC 2.7.1.17
   H(+) + D-xylulose 5-phosphate(2-) + ADP <-> ATP + D-xylulose  (intracellular)
   Genes: MetaCyc_GH9O_4535_MONOMER

818. MNXR62606_i, EC 3.1.1.29
   H2O + Asn-tRNA(Asn) <-> 2 H(+) + L-asparagine zwitterion + tRNA(Asn)  (intracellular)
   Genes: MetaCyc_GH9O_1441_MONOMER

819. MNXR24228_i, EC 3.5.1.28
   GlcNAc-1,6-anhMurNAc-L-Ala-γ-D-Glu-DAP-D-Ala + H2O <-> N-acetyl-β-D-glucosamine(anhydrous)-N-acetylmuramate + L-alanyl-gamma-D-glutamyl-meso-diaminopimelate-D-alanine  (intracellular)
   Genes: MetaCyc_GH9O_181_MONOMER or MetaCyc_GH9O_502_MONOMER or MetaCyc_GH9O_3511_MONOMER or MetaCyc_GH9O_3713_MONOMER or MetaCyc_GH9O_5480_MONOMER

820. MNXR63890_i, EC 3.2.1.52
   N-acetyl-beta-D-glucosamine + 1,6-anhydro-N-acetyl-beta-muramate <-> N-acetyl-β-D-glucosamine(anhydrous)-N-acetylmuramate + H2O  (intracellular)
   Genes: MetaCyc_GH9O_2310_MONOMER

821. MNXR24216_i, EC 3.2.2.20
   3-methyladenine + a DNA containing a purinic site <-> a DNA with alkylated adenine + H2O  (intracellular)
   Genes: MetaCyc_GH9O_4515_MONOMER

822. MNXR37313_i
   beta-D-glucose 1-phosphate(2-) <-> alpha-D-glucose 1-phosphate(2-)  (intracellular)

823. MNXR61951_i, EC 2.4.1.-
   H(+) + dTDP + alpha-D-FucNAc4-(1->4)-beta-D-ManNAcA-(1->4)-D-GlcNAc-undecaprenyl diphosphate <-> beta-D-ManNAcA-(1->4)-alpha-D-GlcNAc-1-diphospho-ditrans,octacis-undecaprenol + dTDP-4-acetamido-4,6-dideoxy-D-galactose  (intracellular)
   Genes: MetaCyc_GH9O_4862_MONOMER

824. MNXR62919_i, EC 3.1.3.27
   H2O + phosphatidylglycerophosphate (1-octadecenoyl(9Z), 2-palmitoyl) <-> phosphate + 1-18:1-2-16:0-phosphatidylglycerol  (intracellular)
   Genes: MetaCyc_GH9O_1538_MONOMER or MetaCyc_GH9O_3156_MONOMER

825. ATP:D-hexose 6-phosphotransferase (MNXR11794_i), EC 2.7.1.1
   H(+) + D-hexose 6-phosphate + ADP <-> D-hexose + ATP  (intracellular)
   Genes: MetaCyc_GH9O_555_MONOMER

826. MNXR2850_i, EC 5.3.1.12
   D-galacturonate <-> D-tagaturonate  (intracellular)
   Genes: MetaCyc_GH9O_3907_MONOMER

827. MNXR23552_i
   (Z)-but-2-ene-1,2,3-tricarboxylate <-> trans-2-methylaconitate  (intracellular)

828. MNXR63869_i, EC 3.9.1.-
   GMP(3-) + N(alpha)-acetyl-L-lysine methyl ester <-> N(epsilon)-(5'-guanylyl)-N(alpha)-acetyl-L-lysine methyl ester + H2O  (intracellular)
   Genes: MetaCyc_GH9O_2314_MONOMER

829. MNXR61712_i, EC 3.2.1.52
   an N-acetyl-β-D-hexosaminide + H2O <-> an N-acetyl-β-D-hexosamine + A  (intracellular)
   Genes: MetaCyc_GH9O_2310_MONOMER

830. MNXR21669_i, EC 4.2.1.-
   H2O + 5-chloro-4-hydroxy-2-oxopentanoate <-> 5-chloro-5-deoxy-D-ribonate  (intracellular)
   Genes: MetaCyc_GH9O_4839_MONOMER

831. MNXR62415_i, EC 3.2.1.52
   H2O + an N-acetyl-D-galactosalaminyl-[glycoprotein] <-> Polysaccharide + N-acetyl-beta-D-galactosamine  (intracellular)
   Genes: MetaCyc_GH9O_2310_MONOMER

832. MNXR62645_i, EC 3.2.1.52
   H2O + beta-D-GlcpNAc-(1->4)-beta-D-GlcpNAc-(1->4)-beta-D-GlcpNAc <-> N-acetyl-D-glucosamine + N,N'-diacetylchitobiose  (intracellular)
   Genes: MetaCyc_GH9O_2310_MONOMER

833. MNXR63871_i
   ADP + single-stranded DNA + phosphate <-> a supercoiled duplex DNA + ATP  (intracellular)
   Genes: MetaCyc_GH9O_2681_MONOMER or MetaCyc_GH9O_4634_MONOMER or MetaCyc_GH9O_4901_MONOMER or MetaCyc_GH9O_5219_MONOMER

834. MNXR20567_i, EC 2.7.1.59
   H(+) + N-acetyl-D-glucosamine 6-phosphate + ADP <-> N-acetyl-beta-D-glucosamine + ATP  (intracellular)
   Genes: MetaCyc_GH9O_2295_MONOMER

835. MNXR19906_i, EC 3.4.21.88
   cleaved repressor LexA <-> repressor LexA  (intracellular)
   Genes: MetaCyc_GH9O_5209_MONOMER

836. MNXR63918_i, EC 3.1.2.-
   H2O + 3-trans,5-cis-tetradecadienoyl-CoA <-> H(+) + CoA + 3-trans,5-cis-tetradecadienoate  (intracellular)
   Genes: MetaCyc_GH9O_3103_MONOMER

837. D-ribose pyranase (MNXR17944_i), EC 5.-.-.-, 5.4.99.-, 5.5.1.n1
   beta-D-ribopyranose <-> beta-D-ribose  (intracellular)
   Genes: MetaCyc_GH9O_4815_MONOMER

838. MNXR19655_i, EC 3.1.22.4
   DNA combined with exogenous DNA to form a recombinational junction <-> resolution of recombinational junction formation of two intact strands  (intracellular)
   Genes: MetaCyc_GH9O_1264_MONOMER

839. MNXR9194_i, EC 5.4.99.29
   a 23S rRNA pseudouridine746 <-> a 23S rRNA uridine746  (intracellular)
   Genes: MetaCyc_GH9O_3365_MONOMER or MetaCyc_GH9O_5176_MONOMER

840. MNXR21744_i, EC 5.4.99.23
   a 23S rRNA pseudouridine1911/1915/1917 <-> a 23S rRNA uridine1911/1915/1917  (intracellular)
   Genes: MetaCyc_GH9O_3365_MONOMER or MetaCyc_GH9O_5176_MONOMER

841. MNXR24435_i, EC 3.1.3.12
   trehalose-cis-keto-mono-mycolate + phosphate <-> 6-O-cis-keto-mycolyl-trehalose-6-phosphate + H2O  (intracellular)
   Genes: MetaCyc_GH9O_1227_MONOMER

842. MNXR9197_i, EC 5.4.99.20
   a 23S rRNA pseudouridine2457 <-> a 23S rRNA uridine2457  (intracellular)
   Genes: MetaCyc_GH9O_3365_MONOMER or MetaCyc_GH9O_5176_MONOMER

843. MNXR24432_i, EC 3.1.3.12
   alpha,alpha'-trehalose 6-mycolate + phosphate <-> 6-O-mycolyl-trehalose-6-phosphate + H2O  (intracellular)
   Genes: MetaCyc_GH9O_1227_MONOMER

844. MNXR21745_i, EC 5.4.99.24
   a 23S rRNA pseudouridine955/2504/2580 <-> a 23S rRNA uridine955/2504/2580  (intracellular)
   Genes: MetaCyc_GH9O_2335_MONOMER or MetaCyc_GH9O_3365_MONOMER or MetaCyc_GH9O_5176_MONOMER

845. MNXR9198_i, EC 5.4.99.21
   a 23S rRNA pseudouridine2604 <-> a uridine2604 in 23S rRNA  (intracellular)
   Genes: MetaCyc_GH9O_3365_MONOMER or MetaCyc_GH9O_5176_MONOMER

846. MNXR24436_i, EC 3.1.3.12
   trehalose-trans-keto-mono-mycolate + phosphate <-> 6-O-trans-keto-mycolyl-trehalose-6-phosphate + H2O  (intracellular)
   Genes: MetaCyc_GH9O_1227_MONOMER

847. MNXR9199_i, EC 5.4.99.22
   a pseudouridine2605 in 23S rRNA <-> a 23S rRNA uridine2605  (intracellular)
   Genes: MetaCyc_GH9O_3365_MONOMER or MetaCyc_GH9O_5176_MONOMER

848. MNXR24433_i, EC 3.1.3.12
   trehalose-cis-methoxy-mono-mycolate + phosphate <-> 6-O-cis-methoxy-mycolyl-trehalose-6-phosphate + H2O  (intracellular)
   Genes: MetaCyc_GH9O_1227_MONOMER

849. MNXR24434_i, EC 3.1.3.12
   trehalose-trans-methoxy-mono-mycolate + phosphate <-> 6-O-trans-methoxy-mycolyl-trehalose-6-phosphate + H2O  (intracellular)
   Genes: MetaCyc_GH9O_1227_MONOMER

850. MNXR20632_i, EC 2.7.11.5
   a phosphorylated isocitrate dehydrogenase + ADP <-> an isocitrate dehydrogenase + ATP  (intracellular)
   Genes: MetaCyc_GH9O_5168_MONOMER

851. MNXR20792_i
   (S)-4,5-dihydroxypentane-2,3-dione <-> (2S,4S)-2-methyl-2,4-dihydroxydihydrofuran-3-one  (intracellular)

852. MNXR20794_i
   H2O + (2S,4S)-2-methyl-2,4-dihydroxydihydrofuran-3-one <-> (2S,4S)-2-methyl-2,3,3,4-tetrahydroxytetrahydrofuran  (intracellular)

853. MNXR20037_i, EC 5.3.3.14
   a cis-Δ3-decenoyl-[acp] <-> a trans-Δ2-decenoyl-[acp]  (intracellular)

854. MNXR63002_i
   2-Hydroxy-2,4-pentadienoate <-> (3Z)-2-oxopent-3-enoate  (intracellular)

855. MNXR24096_i, EC 1.14.13.105
   H(+) + 3-isopropenyl-6-oxoheptanoate <-> 7-hydroxy-4-isopropenyl-7-methyloxepan-2-one  (intracellular)

856. RXN-14026
   CMP + H2O <-> cytidine + phosphate  (intracellular)
   Genes: MetaCyc_GH9O_3066_MONOMER

857. MNXR63184_i
   2-acylglycerol <-> a monoacylglycerol  (intracellular)

858. MNXR11325_i, EC 2.7.8.26
   H(+) + GMP(3-) + adenosylcobalamin 5'-phosphate <-> adenosylcobinamide-GDP + alpha-ribazole 5'-phosphate(2-)  (intracellular)
   Genes: MetaCyc_GH9O_1086_MONOMER

859. MNXR9339_i, EC 3.1.3.73
   H2O + adenosylcobalamin 5'-phosphate <-> adenosylcobalamin + phosphate  (intracellular)
   Genes: MetaCyc_GH9O_2900_MONOMER

860. MNXR22398_i
   2,3-diketogulonate <-> 2-carboxy-L-xylonolactone  (intracellular)

861. MNXR22399_i
   H2O + 2-carboxy-L-xylonolactone <-> H(+) + 2-carboxy-L-threo-pentonate  (intracellular)

862. MNXR61609_i, EC 2.7.1.156
   H(+) + a purine diphosphate + adenosylcobinamide phosphate(1-) <-> a purine triphosphate + adenosylcobinamide  (intracellular)
   Genes: MetaCyc_GH9O_1085_MONOMER

863. MNXR22400_i
   cyclic- 3,4-O-oxalyl-L-threonate <-> cyclic-2,3-O-oxalyl-L-threonate  (intracellular)

864. 2-Deoxy-D-glucose 6-phosphate phosphohydrolase (MNXR33149_i), EC 3.1.3.68
   H2O + 2-deoxy-D-glucose 6-phosphate <-> phosphate + 2-deoxy-D-glucose  (intracellular)
   Genes: MetaCyc_GH9O_2015_MONOMER

865. MNXR24190_i, EC 6.5.1.-
   a 3' half-tRNA molecule with a hydroxyl on its 5' end <-> a ligated tRNA  (intracellular)
   Genes: MetaCyc_GH9O_238_MONOMER

866. MNXR24355_i
   ferric (2,3-dihydroxybenzoylserine)3 <-> ferric enterobactin + H2O  (intracellular)
   Genes: MetaCyc_GH9O_2970_MONOMER

867. MNXR9192_i, EC 5.4.99.27
   a tRNA pseudouridine13 <-> a tRNA uridine13  (intracellular)
   Genes: MetaCyc_GH9O_3677_MONOMER

868. MNXR9193_i, EC 5.4.99.28
   a tRNA pseudouridine32 <-> a tRNA uridine32  (intracellular)
   Genes: MetaCyc_GH9O_3677_MONOMER

869. MNXR1900_i
   3 H2O + enterobactin <-> 3 H(+) + 3 N-(2,3-dihydroxybenzoyl)-L-serinate  (intracellular)
   Genes: MetaCyc_GH9O_2970_MONOMER

870. MNXR9190_i, EC 5.4.99.25
   a tRNA pseudouridine55 <-> a tRNA uridine55  (intracellular)
   Genes: MetaCyc_GH9O_3677_MONOMER

871. MNXR24324_i, EC 3.1.13.1
   AMP + RNase II substrate with no poly-A tail <-> RNase II poly-A substrate mRNA  (intracellular)
   Genes: MetaCyc_GH9O_666_MONOMER or MetaCyc_GH9O_1550_MONOMER or MetaCyc_GH9O_1884_MONOMER or MetaCyc_GH9O_4188_MONOMER

872. MNXR9191_i, EC 5.4.99.26
   a tRNA pseudouridine65 <-> a tRNA uridine65  (intracellular)
   Genes: MetaCyc_GH9O_3677_MONOMER

873. MNXR62124_i
   (S)-4,5-dihydroxypentane-2,3-dione <-> (2R,4S)-2-methyl-2,4-dihydroxydihydrofuran-3-one  (intracellular)

874. MNXR62125_i
   H2O + (2R,4S)-2-methyl-2,4-dihydroxydihydrofuran-3-one <-> (2R,4S)-2-methyltetrahydrofuran-2,3,3,4-tetrol  (intracellular)

875. MNXR19561_i, EC 2.7.10.1, 2.7.10.2
   H(+) + ADP + a protein-L-tyrosine phosphate <-> ATP + a [protein]-L-tyrosine  (intracellular)
   Genes: MetaCyc_GH9O_912_MONOMER

876. MNXR20666_i, EC 3.1.3.48
   H2O + a protein-L-tyrosine phosphate <-> a [protein]-L-tyrosine + phosphate  (intracellular)
   Genes: MetaCyc_GH9O_911_MONOMER

877. MNXR63637_i, EC 2.6.1.-
   H(+) + an aminated amine donor + vanillin <-> vanillylamine + a deaminated amine donor  (intracellular)
   Genes: MetaCyc_GH9O_2952_MONOMER

878. MNXR61838_i, EC 5.99.1.3
   ATP + double-stranded DNA <-> a negatively supercoiled DNA + ADP + phosphate  (intracellular)
   Genes: MetaCyc_GH9O_714_MONOMER or MetaCyc_GH9O_4763_MONOMER

879. MNXR20040_i, EC 5.99.1.2
   a negatively supercoiled DNA <-> a relaxed DNA  (intracellular)
   Genes: MetaCyc_GH9O_1529_MONOMER or MetaCyc_GH9O_2042_MONOMER or MetaCyc_GH9O_3954_MONOMER or MetaCyc_GH9O_3962_MONOMER or MetaCyc_GH9O_5336_MONOMER

880. MNXR63919_i
   3-trans,5-cis-tetradecadienoyl-CoA <-> 2-trans,5-cis-tetradecadienoyl-CoA  (intracellular)

881. MNXR24269_i
   H2O + 2-trans,5-cis-tetradecadienoyl-CoA <-> 3-hydroxy-5-cis-tetradecenoyl-CoA  (intracellular)

882. MNXR49853_i, EC 3.4.-.-
   H2O + peptidoglycan D-alanyl-DAP crosslink <-> peptidoglycan tetrapeptide, glycan chain 1 + peptidoglycan tetrapeptide, glycan chain 2  (intracellular)
   Genes: MetaCyc_GH9O_849_MONOMER

883. ATP:1,6-anhydro-N-acetylmuramate 6-phosphotransferase (MNXR726_i), EC 2.7.1.170
   H2O + 1,6-anhydro-N-acetyl-beta-muramate + ATP <-> H(+) + N-acetyl-beta-muramate 6-phosphate + ADP  (intracellular)
   Genes: MetaCyc_GH9O_1872_MONOMER

884. MNXR37949_i, EC 3.2.1.177
   H2O + xylan <-> alpha-D-xylose  (intracellular)
   Genes: MetaCyc_GH9O_4640_MONOMER

885. BIOMASS_REACTION
   glycine + L-tyrosine zwitterion + L-aspartate(1-) + L-lysinium(1+) + L-threonine zwitterion + L-isoleucine zwitterion + L-leucine zwitterion + L-valine zwitterion + L-argininium(1+) + L-asparagine zwitterion + glutamate(1-) + L-glutamine zwitterion + L-proline + L-histidine zwitterion + L-alanine zwitterion + L-serine + L-cysteine zwitterion + L-methionine zwitterion + L-phenylalanine + L-tryptophan zwitterion + AMP + GMP(3-) + CMP + UMP(2-) + dAMP + dGMP(2-) + dCMP(2-) + dTMP + glycogen + ATP -> ADP + phosphate + biomass  (biomass)

886. Arylsulfate:phenol sulfotransferase (MNXR59435_i), EC 2.8.2.22
   aryl sulfate + phenol <-> aryl sulfate + phenol  (intracellular)
   Genes: MetaCyc_GH9O_3975_MONOMER

887. MNXR20651_i, EC 2.7.4.1
   ATP + long chain polyphosphate <-> long chain polyphosphate + ADP  (intracellular)
   Genes: MetaCyc_GH9O_441_MONOMER

888. MNXR20341_i, EC 3.6.1.11
   H2O + long chain polyphosphate <-> long chain polyphosphate + phosphate  (intracellular)
   Genes: MetaCyc_GH9O_440_MONOMER

889. MNXR19827_i, EC 3.4.11.-, 3.4.11.2, 3.4.21.-
   polypeptide <-> 2 polypeptide  (intracellular)
   Genes: MetaCyc_GH9O_266_MONOMER or MetaCyc_GH9O_4163_MONOMER or MetaCyc_GH9O_4165_MONOMER or MetaCyc_GH9O_2499_MONOMER